Cardiolipin Biosynthesis CL(8:0/11:0/i-18:0/25:0) (SMP0226935)

Organism: Homo sapiens
Category: Metabolite Pathway / Metabolic

Summary:
Cardiolipin (CL) is an important component of the inner mitochondrial membrane where it constitutes about 20% of the total lipid composition. It is essential for the optimal function of numerous enzymes that are involved in mitochondrial energy metabolism (Wikipedia). Cardiolipin biosynthesis occurs mainly in the mitochondria, but there also exists an alternative synthesis route for CDP-diacylglycerol that takes place in the endoplasmic reticulum. This second route may supplement this pathway. All membrane-localized enzymes are coloured dark green in the image. First, dihydroxyacetone phosphate (or glycerone phosphate) from glycolysis is used by the cytosolic enzyme glycerol-3-phosphate dehydrogenase [NAD(+)] to synthesize sn-glycerol 3-phosphate. Second, the mitochondrial outer membrane enzyme glycerol-3-phosphate acyltransferase esterifies an acyl-group to the sn-1 position of sn-glycerol 3-phosphate to form 1-acyl-sn-glycerol 3-phosphate (lysophosphatidic acid or LPA). Third, the enzyme 1-acyl-sn-glycerol-3-phosphate acyltransferase converts LPA into phosphatidic acid (PA or 1,2-diacyl-sn-glycerol 3-phosphate) by esterifying an acyl-group to the sn-2 position of the glycerol backbone. PA is then transferred to the inner mitochondrial membrane to continue cardiolipin synthesis. Fourth, magnesium-dependent phosphatidate cytidylyltransferase catalyzes the conversion of PA into CDP-diacylglycerol. Fifth, CDP-diacylglycerol--glycerol-3-phosphate 3-phosphatidyltransferase synthesizes phosphatidylglycerophosphate (PGP). Sixth, phosphatidylglycerophosphatase and protein-tyrosine phosphatase dephosphorylates PGP to form phosphatidylglycerol (PG). Last, cardiolipin synthase catalyzes the synthesis of cardiolipin by transferring a phosphatidyl group from a second CDP-diacylglycerol to PG. It requires a divalent metal cation cofactor.

References:
PMID 16678169, PMID 21173190, PMID 22409430, PMID 18238778, PMID 16460752, PMID 24549054, PMID 7772607, PMID 14702039, PMID 17974005